A KEGG organism pathway
Organism: Synechococcus sp. WH 8101 (Prokaryotes > Bacteria > Cyanobacteriota > Synechococcus)
The steps and any description are KEGG's general ones. This genome's genes are matched to them by orthology.
Only part of this genome's gene assignments is listed here.

[Reactions]
* 3-Phospho-D-glycerate => 3-Phospho-D-glyceroyl phosphate. ATP + 3-Phospho-D-glycerate <=> ADP + 3-Phospho-D-glyceroyl phosphate (R01512, EC 2.7.2.3). Catalysed by phosphoglycerate kinase: SynWH8101_2677.
* D-Ribose 5-phosphate <=> D-Ribulose 5-phosphate (R01056, EC 5.3.1.6). Catalysed by ribose 5-phosphate isomerase A: SynWH8101_2406.

Name of this pathway: Carbon fixation in photosynthetic organisms - Synechococcus sp. WH 8101
KEGG pathway synu00710
Class: Metabolism > Energy metabolism
